Arginine and proline metabolism in an organism or community that the file does not name
Subsystem of SRR9205627.asm1 (Gibbons-Lab/2021_microbiome_course_data), a genome-scale metabolic model of an organism or community that the file does not name. It holds 30 reactions and 20 genes.
The model file names no subsystems; reactions are grouped by the subsystem or pathway that their identifiers have in BiGG, VMH, KEGG or MetaCyc, so a group may be only a fragment of its pathway.

1. 4-aminobutyrate transaminase, EC 2.6.1.19
   4-Aminobutanoate + 2-Oxoglutarate -> L-Glutamate + Succinic semialdehyde  (cytosol)
   Genes: k141_3_79

2. Acetylornithine transaminase, EC 2.6.1.11
   N2-Acetyl-L-ornithine + 2-Oxoglutarate <-> N-Acetyl-L-glutamate 5-semialdehyde + L-Glutamate  (cytosol)
   Genes: k141_3_79

3. N-acetyl-g-glutamyl-phosphate reductase, EC 1.2.1.38
   N-Acetyl-L-glutamate 5-semialdehyde + NADP+ + Phosphate <-> N-Acetyl-L-glutamyl 5-phosphate + H+ + NADPH  (cytosol)
   Genes: k141_3_80

4. N-acetylornithine deacetylase
   N-Acetyl-L-glutamate 5-semialdehyde + H2O -> Acetate + L-Glutamate 5-semialdehyde  (cytosol)
   Genes: k141_87_149

5. L-glutamate 5-semialdehyde dehydratase (spontaneous)
   L-Glutamate 5-semialdehyde -> 1-Pyrroline-5-carboxylate + H2O + H+  (cytosol)
   Genes: none (spontaneous)

6. Pyrroline-5-carboxylate reductase, EC 1.5.1.2
   1-Pyrroline-5-carboxylate + 2 H+ + NADPH -> NADP+ + L-Proline  (cytosol)
   Genes: k141_3_78 or k141_94_10

7. Pyrroline-5-carboxylate reductase(nadh), EC 1.5.1.2, 1.5.99.8
   1-Pyrroline-5-carboxylate + 2 H+ + NADH -> NAD+ + L-Proline  (cytosol)
   Genes: k141_3_78 or k141_94_10

8. Ornithine transaminase, EC 2.6.1.13
   2-Oxoglutarate + Ornithine <-> L-Glutamate 5-semialdehyde + L-Glutamate  (cytosol)
   Genes: k141_3_79

9. Glutamate 5-kinase, EC 2.7.2.11
   ATP + L-Glutamate -> ADP + L-Glutamate 5-phosphate  (cytosol)
   Genes: k141_127_33 or k141_127_34

10. Glutamate-5-semialdehyde dehydrogenase, EC 1.2.1.41
   L-Glutamate 5-phosphate + H+ + NADPH -> L-Glutamate 5-semialdehyde + NADP+ + Phosphate  (cytosol)
   Genes: k141_127_34

11. Glutamate 5 semialdehyde dehydrogenase, EC 1.2.1.41
   L-Glutamate 5-phosphate + H+ + NADH -> L-Glutamate 5-semialdehyde + NAD+ + Phosphate  (cytosol)
   Genes: k141_127_34

12. Acetylglutamate kinase, EC 2.7.2.8
   N-Acetyl-L-glutamate + ATP -> N-Acetyl-L-glutamyl 5-phosphate + ADP  (cytosol)
   Genes: k141_92_23

13. Acetylornithine deacetylase, EC 3.5.1.14, 3.5.1.16
   N2-Acetyl-L-ornithine + H2O -> Acetate + Ornithine  (cytosol)
   Genes: k141_87_149

14. Ornithine carbamoyltransferase, EC 2.1.3.3
   Carbamoyl phosphate + Ornithine <-> L-Citrulline + H+ + Phosphate  (cytosol)
   Genes: k141_127_35

15. Argininosuccinate synthase, EC 6.3.4.5
   L-Aspartate + ATP + L-Citrulline -> AMP + N(omega)-(L-Arginino)succinate + H+ + Diphosphate  (cytosol)
   Genes: k141_127_19 or k141_3_81

16. Argininosuccinate lyase, EC 4.3.2.1
   N(omega)-(L-Arginino)succinate <-> L-Arginine + Fumarate  (cytosol)
   Genes: k141_127_19

17. Arginine decarboxylase, EC 4.1.1.19
   L-Arginine + H+ -> Agmatine + CO2  (cytosol)
   Genes: k141_92_24

18. L Arginine pyruvate transaminase, EC 2.6.1.84
   L-Arginine + Pyruvate <-> 2-Oxoarginine + L-Alanine  (cytosol)
   Genes: k141_92_43

19. Aminopeptidase (pro-gly)
   H2O + L-Prolinylglycine -> Glycine + L-Proline  (cytosol)
   Genes: k141_17_41 or k141_80_12

20. Arginine decarboxylase, EC 4.1.1.19
   L-Arginine + H+ -> Agmatine + CO2  (periplasm)
   Genes: k141_92_24

21. Carbamoyl-phosphate synthase (glutamine-hydrolysing), EC 6.3.5.5
   2 ATP + L-Glutamine + H2O + Bicarbonate -> 2 ADP + Carbamoyl phosphate + L-Glutamate + 2 H+ + Phosphate  (cytosol)
   Genes: k141_58_21 or k141_58_22 or (k141_49_35 and k141_58_21) or (k141_58_21 and k141_58_22)

22. L hydroxyproline reductase  NAD, EC 1.5.1.12, 1.5.1.2
   L 1 Pyrroline 3 hydroxy 5 carboxylate + 2 H+ + NADH -> Trans 4 Hydroxy L proline + NAD+  (cytosol)
   Genes: k141_94_10

23. L hydroxyproline reductase  NADP, EC 1.5.1.12, 1.5.1.2
   L 1 Pyrroline 3 hydroxy 5 carboxylate + 2 H+ + NADPH <-> Trans 4 Hydroxy L proline + NADP+  (cytosol)
   Genes: k141_94_10

24. 5-methylthioribose kinase, EC 2.7.1.100
   5-Methylthio-D-ribose + ATP -> 5-Methylthio-5-deoxy-D-ribose 1-phosphate + ADP + H+  (cytosol)

25. 5-methylthioribose-1-phosphate isomerase, EC 5.3.1.23
   5-Methylthio-5-deoxy-D-ribose 1-phosphate <-> 5-Methylthio-5-deoxy-D-ribulose 1-phosphate  (cytosol)

26. 5-Methylthio-5-deoxy-D-ribulose 1-phosphate dehydratase, EC 4.2.1.109
   5-Methylthio-5-deoxy-D-ribulose 1-phosphate -> 2,3-diketo-5-methylthio-1-phosphopentane + H2O  (cytosol)

27. PY5CCR
   L 1 Pyrroline 3 hydroxy 5 carboxylate + NADH + 2 H+ -> Trans 4 Hydroxy L proline + NAD+  (cytosol)
   Genes: k141_94_10

28. PY5CCR2
   L 1 Pyrroline 3 hydroxy 5 carboxylate + NADPH + 2 H+ -> Trans 4 Hydroxy L proline + NADP+  (cytosol)
   Genes: k141_94_10

29. PY5CDHE
   L 1 Pyrroline 3 hydroxy 5 carboxylate + 2 H2O + NADP+ -> L erythro 4 Hydroxyglutamate + H+ + NADPH  (cytosol)

30. L erythro 4 Hydroxyglutamate2 oxoglutarate aminotransferase, EC 2.6.1.23
   2-Oxoglutarate + L erythro 4 Hydroxyglutamate -> 4 Hydroxy 2 oxoglutarate + L-Glutamate  (cytosol)
   Genes: k141_37_23 or k141_57_11